De Novo Triacylglycerol Biosynthesis TG(18:4(6Z,9Z,12Z,15Z)/20:0/24:1(15Z)) (SMP0076045, PW077061)

Organism: Bos taurus
Category: Metabolic

Description:
A triglyceride (TG, triacylglycerol, TAG, or triacylglyceride) is an ester derived from glycerol and three fatty acids. Triglycerides are the main constituents of body fat in humans and other animals, as well as vegetable fat. They are also present in the blood to enable the bidirectional transference of adipose fat and blood glucose from the liver, and are a major component of human skin oils (Wikipedia). De novo biosynthesis of triglycerides is also known as the phosphatidic acid pathway, and it is mainly associated with the liver and adipose tissue. All membrane-localized enzymes are coloured dark green in the image. First, dihydroxyacetone phosphate (or glycerone phosphate) from glycolysis is used by the cytosolic enzyme glycerol-3-phosphate dehydrogenase [NAD(+)] to synthesize sn-glycerol 3-phosphate. Second, the mitochondrial outer membrane enzyme glycerol-3-phosphate acyltransferase esterifies an acyl-group to the sn-1 position of sn-glycerol 3-phosphate to form 1-acyl-sn-glycerol 3-phosphate (lysophosphatidic acid or LPA). The next three steps are localized to the endoplasmic reticulum membrane. The enzyme 1-acyl-sn-glycerol-3-phosphate acyltransferase converts LPA into phosphatidic acid (1,2-diacyl-sn-glycerol 3-phosphate) by esterifying an acyl-group to the sn-2 position of the glycerol backbone. Next, magnesium-dependent phosphatidate phosphatase catalyzes the conversion of phosphatidic acid into diacylglycerol. Last, the enzyme diacylglycerol O-acyltransferase synthesizes triacylglycerol from diacylglycerol and a fatty acyl-CoA.

Reactions and transport:
1. NADH + Dihydroxyacetone phosphate + Hydrogen Ion => NAD + Glycerol 3-phosphate; catalysed by Glycerol-3-phosphate dehydrogenase [NAD(+)], cytoplasmic (GPD1)
2. Glycerol 3-phosphate + Stearidonoyl-CoA => Coenzyme A + LPA(18:4(6Z,9Z,12Z,15Z)/0:0); catalysed by Dihydroxyacetone phosphate acyltransferase (GNPAT)
3. Transport: LPA(18:4(6Z,9Z,12Z,15Z)/0:0) [Mitochondrial Outer Membrane] => LPA(18:4(6Z,9Z,12Z,15Z)/0:0) [Endoplasmic Reticulum Membrane]
4. Eicosanoyl-CoA + LPA(18:4(6Z,9Z,12Z,15Z)/0:0) => Coenzyme A + PA(18:4(6Z,9Z,12Z,15Z)/20:0); catalysed by 1-acyl-sn-glycerol-3-phosphate acyltransferase alpha (AGPAT1)
5. Water + PA(18:4(6Z,9Z,12Z,15Z)/20:0) => DG(18:4(6Z,9Z,12Z,15Z)/20:0/0:0) + Phosphate; catalysed by Lipin 1 (LPIN1)
6. Nervonoyl-CoA + DG(18:4(6Z,9Z,12Z,15Z)/20:0/0:0) => Coenzyme A + TG(18:4(6Z,9Z,12Z,15Z)/20:0/24:1(15Z)); catalysed by Diacylglycerol O-acyltransferase 1 (DGAT1)

Linked pathways:
Glycolysis via Dihydroxyacetone phosphate

Proteins:
Glycerol-3-phosphate dehydrogenase [NAD(+)], cytoplasmic (GPD1, Q5EA88); Dihydroxyacetone phosphate acyltransferase (GNPAT, A4IF87); Lipin 1 (LPIN1, E1BPE8); Diacylglycerol O-acyltransferase 1 (DGAT1, Q8MK44); 1-acyl-sn-glycerol-3-phosphate acyltransferase alpha (AGPAT1, Q95JH2)

Metabolites:
Coenzyme A; DG(18:4(6Z,9Z,12Z,15Z)/20:0/0:0); Dihydroxyacetone phosphate; Eicosanoyl-CoA; Glycerol 3-phosphate; Hydrogen Ion; LPA(18:4(6Z,9Z,12Z,15Z)/0:0); NAD; NADH; Nervonoyl-CoA; PA(18:4(6Z,9Z,12Z,15Z)/20:0); Phosphate; Stearidonoyl-CoA; TG(18:4(6Z,9Z,12Z,15Z)/20:0/24:1(15Z)); Water